One subsystem of AGORA 1.03 Mogibacterium timidum ATCC 33093, a genome-scale metabolic model of Mogibacterium timidum ATCC 33093: 6 reactions and 7 genes.

1. glutamate racemase, EC 5.1.1.3
   D-Glutamate <-> L-glutamate(1-)  (cytosol)
   Genes: g.212219.CDS.330

2. Glutamine Synthetase, EC 6.3.1.2
   ATP + L-glutamate(1-) + Ammonium -> ADP + L-glutamine + H+ + phosphate  (cytosol)
   Genes: g.212219.CDS.353

3. L-Glutamate:NADP+ oxidoreductase (transaminating)
   2 L-glutamate(1-) + NADP+ <-> 2-Oxoglutarate + L-glutamine + H+ + NADPH  (cytosol)
   Genes: g.212219.CDS.359 and unknown gene

4. glutamate dehydrogenase (NADP), EC 1.4.1.13, 1.4.1.3, 1.4.1.4
   L-glutamate(1-) + H2O + NADP+ <-> 2-Oxoglutarate + H+ + NADPH + Ammonium  (cytosol)
   Genes: g.212219.CDS.33 or g.212219.CDS.1085

5. Glutamate Decarboxylase, EC 4.1.1.15
   L-glutamate(1-) + H+ -> 4-Aminobutanoate + CO2  (cytosol)
   Genes: g.212219.CDS.158 or g.212219.CDS.36

6. glutamate dehydrogenase (NAD), EC 1.4.1.2, 1.4.1.3, 1.4.1.4
   L-glutamate(1-) + H2O + NAD+ -> 2-Oxoglutarate + H+ + NADH + Ammonium  (cytosol)
   Genes: g.212219.CDS.1085

Subsystem: Glutamate metabolism